One subsystem of AGORA2 Escherichia coli KTE39, a genome-scale metabolic model of Escherichia coli KTE39, version 2.01: 13 reactions and 14 genes.

reaction | equation | compartment | EC | gene rule | PMID
adenylsuccinate lyase | N6-(1,2-Dicarboxyethyl)-AMP <=> AMP + Fumarate | cytosol | 4.3.2.2 | (WP_000423742.1 or WG9_RS15680) or (WP_000423742.1 or WG9_RS15680) | -
adenylosuccinate lyase | (S)-2-[5-Amino-1-(5-phospho-D-ribosyl)imidazole-4-carboxamido]succinate <=> 5-Amino-1-(5-Phospho-D-ribosyl)imidazole-4-carboxamide + Fumarate | cytosol | 4.3.2.2 | (WP_000423742.1 or WG9_RS15680) or (WP_000423742.1 or WG9_RS15680) | -
Phosphoribosylaminoimidazolecarboxamide Formyltransferase | 10-Formyltetrahydrofolate + 5-Amino-1-(5-Phospho-D-ribosyl)imidazole-4-carboxamide <=> 5-Formamido-1-(5-phospho-D-ribosyl)imidazole-4-carboxamide + 5,6,7,8-Tetrahydrofolate | cytosol | 2.1.2.3 | 1169356.3.5025_12.peg | -
IMP Cyclohydrolase | H2O + IMP <=> 5-Formamido-1-(5-phospho-D-ribosyl)imidazole-4-carboxamide | cytosol | 2.1.2.3, 3.5.4.10 | 1169356.3.5025_12.peg | -
Glutamine Phosphoribosyldiphosphate Amidotransferase | L-glutamine + H2O + 5-Phospho-alpha-D-ribose 1-diphosphate => L-glutamate + Diphosphate + 5-Phospho-beta-D-ribosylamine | cytosol | 2.4.2.14 | 1169356.3.3112.peg | -
phosphoribosylglycinamide synthetase | ATP + Glycine + 5-Phospho-beta-D-ribosylamine => ADP + N1-(5-Phospho-D-ribosyl)glycinamide + H+ + phosphate | cytosol | 6.3.4.13 | 1169356.3.5024.peg | -
phosphoribosylglycinamide formyltransferase, irreversible | 10-Formyltetrahydrofolate + N1-(5-Phospho-D-ribosyl)glycinamide => N2-Formyl-N1-(5-phospho-D-ribosyl)glycinamide + H+ + 5,6,7,8-Tetrahydrofolate | cytosol | 2.1.2.2 | 1169356.3.3265_3.peg | -
Phosphoribosylformylglycinamidine Synthase | ATP + N2-Formyl-N1-(5-phospho-D-ribosyl)glycinamide + L-glutamine + H2O => ADP + 2-(Formamido)-N1-(5-phospho-D-ribosyl)acetamidine + L-glutamate + H+ + phosphate | cytosol | 6.3.5.3 | 1169356.3.3323_5_6.peg or 1169356.3.3323_5_6.peg | -
phosphoribosylaminoimidazole synthase | ATP + 2-(Formamido)-N1-(5-phospho-D-ribosyl)acetamidine => ADP + 5-amino-1-(5-phospho-D-ribosyl)imidazole + 2 H+ + phosphate | cytosol | 6.3.3.1 | 1169356.3.3264_8.peg | -
Phosphoribosylaminoimidazole carboxylase | 5-amino-1-(5-phospho-D-ribosyl)imidazole + ATP + Bicarbonate => 5-amino-1-(5-phospho-D-ribosyl)imidazole-4-carboxylate + ADP + H+ + phosphate | cytosol | 4.1.1.21 | 1169356.3.1113_9.peg or 1169356.3.1114_22.peg | -
phosphoribosylaminoimidazolesuccinocarboxamide synthase | 5-amino-1-(5-phospho-D-ribosyl)imidazole-4-carboxylate + L-aspartate + ATP => (S)-2-[5-Amino-1-(5-phospho-D-ribosyl)imidazole-4-carboxamido]succinate + ADP + H+ + phosphate | cytosol | 6.3.2.6 | 1169356.3.3252_10.peg | -
GAR transformylase-T | ATP + Formate + N1-(5-Phospho-D-ribosyl)glycinamide => ADP + N2-Formyl-N1-(5-phospho-D-ribosyl)glycinamide + H+ + phosphate | cytosol | 2.1.2.- | WP_000173466.1 or WG9_RS11640 | -
Insosine Kinase | ATP + Inosine => ADP + H+ + IMP | cytosol | 2.7.1.73 | WG9_RS19010 | -

Subsystem: Purine synthesis